Model Exported from COBRA Toolbox (emilpaulitz/PCM): MetaCyc:flavin biosynthesis I (bacteria and plants)
Organism: Arabidopsis thaliana
5 reactions and 6 genes.

reaction | equation | compartment | EC | gene rule | PMID
GTP 7,8-8,9-dihydrolase (diphosphate-forming) | 4 H2O, water + Guanosine triphosphate <=> 2 Orthophosphate + Formate + H+, proton + 2,5-Diamino-6-(5-phospho-D-ribosylamino)pyrimidin-4(3H)-one | chloroplast | 3.5.4.25 | GCH [At5g64300] | -
5-amino-6-(5-phospho-D-ribitylamino)uracil phosphohydrolase | H2O, water + 5-Amino-6-(5'-phospho-D-ribitylamino)uracil <=> Orthophosphate + 2 H+, proton + 5-Amino-6-(1-D-ribitylamino)uracil | chloroplast | 3.1.3.104 | FHY1 [At1g79790] or AT4G11570 [At4g11570] | -
diaminohydroxyphosphoribosylaminopyrimidine deaminase; 3.5.4.26 | H2O, water + H+, proton + 2,5-Diamino-6-(5-phospho-D-ribosylamino)pyrimidin-4(3H)-one => Ammonia + 5-Amino-6-(5'-phosphoribosylamino)uracil | chloroplast | 3.5.4.26 | PHS1 [At3g47390] or PyrD [At4g20960] | -
aminodioxyphosphoribosylaminopyrimidine reductase; 1.1.1.193 | NADPH + H+, proton + 5-Amino-6-(5'-phosphoribosylamino)uracil => NADP+ + 5-Amino-6-(5'-phospho-D-ribitylamino)uracil | chloroplast | 1.1.1.193 | PHS1 [At3g47390] or PyrD [At4g20960] | -
riboflavin synthase; 2.5.1.9 | 2 6,7-Dimethyl-8-(D-ribityl)lumazine => 5-Amino-6-(1-D-ribitylamino)uracil + Riboflavin | chloroplast | 2.5.1.9 | AT2G20690 [At2g20690] | -